1776045.0 (lanl/friendlyNets): Phenylalanine, tyrosine and tryptophan biosynthesis
Organism: Clostridium sp. C105KSO13
11 reactions and 11 genes.
The model file names no subsystems; reactions are grouped by the subsystem or pathway that their identifiers have in BiGG, VMH, KEGG or MetaCyc, so a group may be only a fragment of its pathway.

- Shikimate + ATP -> 3-phosphoshikimate + ADP + H+ in the cytosol. ATP:shikimate 3-phosphotransferase (EC 2.7.1.71), encoded by WP_089983438.1 or WP_089982533.1.
- Phosphoenolpyruvate + 3-phosphoshikimate <-> Phosphate + 5-O--1-Carboxyvinyl-3-phosphoshikimate in the cytosol. Phosphoenolpyruvate:3-phosphoshikimate 5-O-(1-carboxyvinyl)-transferase (EC 2.5.1.19), encoded by WP_089984343.1.
- 5-O--1-Carboxyvinyl-3-phosphoshikimate -> Phosphate + Chorismate in the cytosol. 5-O-(1-Carboxyvinyl)-3-phosphoshikimate phosphate-lyase (chorismate-forming) (EC 4.2.3.5), encoded by WP_089985413.1.
- Chorismate -> Prephenate in the cytosol. Chorismate pyruvatemutase (EC 5.4.99.5), encoded by WP_089982533.1 or WP_089984268.1 or WP_089984268.1.
- Prephenate + NAD -> p-hydroxyphenylpyruvate + NADH + CO2 in the cytosol. Prephenate:NAD+ oxidoreductase(decarboxylating) (EC 1.3.1.12), encoded by WP_089984345.1 or WP_089984343.1.
- NADP + Prephenate -> NADPH + CO2 + p-hydroxyphenylpyruvate in the cytosol. Prephenate:NADP+ oxidoreductase(decarboxylating) (EC 1.3.1.13), encoded by WP_089984345.1.
- H+ + Prephenate -> Phenylpyruvate + H2O + CO2 in the cytosol. prephenate hydro-lyase (decarboxylating; phenylpyruvate-forming) (EC 4.2.1.51, 4.2.1.91), encoded by WP_089982533.1 or WP_089984268.1 or WP_089984268.1.
- NADP + Shikimate <-> 3-Dehydroshikimate + NADPH + H+ in the cytosol. Shikimate:NADP+ 3-oxidoreductase (EC 1.1.1.25, 1.1.1.282), encoded by WP_089983380.1.
- H2O + Phosphoenolpyruvate + D-Erythrose4-phosphate -> Phosphate + DAHP in the cytosol. Phosphoenolpyruvate:D-erythrose-4-phosphate C-(1-carboxyvinyl)transferase (phosphate hydrolysing, 2-carboxy-2-oxoethyl-forming) (EC 2.5.1.54, 4.1.2.15), encoded by WP_089984263.1 and WP_089983378.1.
- DAHP -> 5-Dehydroquinate + Phosphate in the cytosol. 2-Dehydro-3-deoxy-D-arabino-heptonate 7-phosphate phosphate-lyase (cyclyzing) (EC 4.2.3.4), encoded by WP_089983379.1.
- 5-Dehydroquinate -> H2O + 3-Dehydroshikimate in the cytosol. 3-Dehydroquinate hydro-lyase (EC 4.2.1.10), encoded by WP_089984603.1.

Genes: WP_089983438.1, WP_089982533.1, WP_089984345.1, WP_089984343.1, WP_089983379.1, WP_089984268.1, WP_089983380.1, WP_089985413.1, WP_089984603.1, WP_089984263.1, WP_089983378.1